Cardiolipin Biosynthesis CL(i-12:0/i-18:0/i-24:0/18:2(9Z,11Z)) (SMP0053306, PW054214)

Organism: Homo sapiens
Category: Disease

Reactions and transport:
1. NADH + Dihydroxyacetone phosphate + Hydrogen Ion => NAD + Glycerol 3-phosphate; catalyst: Glycerol-3-phosphate dehydrogenase [NAD(+)], cytoplasmic (GPD1)
2. Isododecanoyl-CoA + Glycerol 3-phosphate => Coenzyme A + LPA(i-12:0/0:0); catalyst: Glycerol-3-phosphate acyltransferase 1, mitochondrial (GPAM)
3. LPA(i-12:0/0:0) + Isooctadecanoyl-CoA => Coenzyme A + PA(i-12:0/i-18:0); catalyst: 1-acyl-sn-glycerol-3-phosphate acyltransferase epsilon (AGPAT5)
4. Cytidine triphosphate + PA(i-12:0/i-18:0) => CDP-DG(i-12:0/i-18:0) + Pyrophosphate; catalyst: Phosphatidate cytidylyltransferase 2 (CDS2); EC 2.7.7.41
5. CDP-DG(i-12:0/i-18:0) + Glycerol 3-phosphate => Cytidine monophosphate + PGP(i-12:0/i-18:0); catalyst: CDP-diacylglycerol--glycerol-3-phosphate 3-phosphatidyltransferase, mitochondrial (PGS1); EC 2.7.8.5
6. Water + PGP(i-12:0/i-18:0) => PG(i-12:0/i-18:0) + Phosphate; catalyst: Phosphatidylglycerophosphatase and protein-tyrosine phosphatase 1 (PTPMT1)
7. CDP-DG(i-24:0/18:2(9Z,11Z)) + PG(i-12:0/i-18:0) => Cytidine monophosphate + CL(i-12:0/i-18:0/i-24:0/18:2(9Z,11Z)); catalyst: Cardiolipin synthase (CRLS1)

Linked pathways:
Glycolysis via Dihydroxyacetone phosphate

Proteins:
Phosphatidate cytidylyltransferase 2 (CDS2, O95674); Cardiolipin synthase (CRLS1, Q9UJA2); CDP-diacylglycerol--glycerol-3-phosphate 3-phosphatidyltransferase, mitochondrial (PGS1, Q32NB8); Glycerol-3-phosphate acyltransferase 1, mitochondrial (GPAM, Q9HCL2); Glycerol-3-phosphate dehydrogenase [NAD(+)], cytoplasmic (GPD1, P21695); Phosphatidylglycerophosphatase and protein-tyrosine phosphatase 1 (PTPMT1, Q8WUK0); 1-acyl-sn-glycerol-3-phosphate acyltransferase epsilon (AGPAT5, Q9NUQ2)

Metabolites:
CDP-DG(i-12:0/i-18:0); CDP-DG(i-24:0/18:2(9Z,11Z)); CL(i-12:0/i-18:0/i-24:0/18:2(9Z,11Z)); Coenzyme A; Cytidine monophosphate; Cytidine triphosphate; Dihydroxyacetone phosphate; Glycerol 3-phosphate; Hydrogen Ion; Isododecanoyl-CoA; Isooctadecanoyl-CoA; LPA(i-12:0/0:0); NAD; NADH; PA(i-12:0/i-18:0); PG(i-12:0/i-18:0); PGP(i-12:0/i-18:0); Phosphate; Pyrophosphate; Water

Summary:
Cardiolipin (CL) is an important component of the inner mitochondrial membrane where it constitutes about 20% of the total lipid composition. It is essential for the optimal function of numerous enzymes that are involved in mitochondrial energy metabolism. (Wikipedia) Cardiolipin biosynthesis occurs mainly in the mitochondria, but there also exists an alternative synthesis route for CDP-diacylglycerol that takes place in the endoplasmic reticulum. This second route may supplement this pathway. All membrane-localized enzymes are coloured dark green in the image. First, dihydroxyacetone phosphate (or glycerone phosphate) from glycolysis is used by the cytosolic enzyme glycerol-3-phosphate dehydrogenase [NAD(+)] to synthesize sn-glycerol 3-phosphate. Second, the mitochondrial outer membrane enzyme glycerol-3-phosphate acyltransferase esterifies an acyl-group to the sn-1 position of sn-glycerol 3-phosphate to form 1-acyl-sn-glycerol 3-phosphate (lysophosphatidic acid or LPA). Third, the enzyme 1-acyl-sn-glycerol-3-phosphate acyltransferase converts LPA into phosphatidic acid (PA or 1,2-diacyl-sn-glycerol 3-phosphate) by esterifying an acyl-group to the sn-2 position of the glycerol backbone. PA is then transferred to the inner mitochondrial membrane to continue cardiolipin synthesis. Fourth, magnesium-dependent phosphatidate cytidylyltransferase catalyzes the conversion of PA into CDP-diacylglycerol. Fifth, CDP-diacylglycerol--glycerol-3-phosphate 3-phosphatidyltransferase synthesizes phosphatidylglycerophosphate (PGP). Sixth, phosphatidylglycerophosphatase and protein-tyrosine phosphatase dephosphorylates PGP to form phosphatidylglycerol (PG). Last, cardiolipin synthase catalyzes the synthesis of cardiolipin by transferring a phosphatidyl group from a second CDP-diacylglycerol to PG. It requires a divalent metal cation cofactor. Newly synthesized cardiolipins undergo remodeling, a process carried out by the enzyme tafazzin. A mutated tafazzin gene disrupts this post-synthetic remodeling and causes Barth syndrome (BTHS), an X-linked human disease (PMID: 16973164). BTHS patients seem to lack acyl specificity and consequently, many potential cardiolipin species can exist (PMID: 16226238).

References:
PMID 16678169, PMID 21173190, PMID 22409430, PMID 18238778, PMID 16460752, PMID 24549054, PMID 7772607, PMID 14702039, PMID 17974005